# Cardiolipin Biosynthesis CL(10:0/13:0/i-20:0/24:0) (SMP0599260)

Organism: Rattus norvegicus
Category: Metabolite Pathway / Metabolic
Propagated by homology from SMP0177399

## Description
Cardiolipin (CL) is an important component of the inner mitochondrial membrane where it constitutes about 20% of the total lipid composition. It is essential for the optimal function of numerous enzymes that are involved in mitochondrial energy metabolism (Wikipedia). Cardiolipin biosynthesis occurs mainly in the mitochondria, but there also exists an alternative synthesis route for CDP-diacylglycerol that takes place in the endoplasmic reticulum. This second route may supplement this pathway. All membrane-localized enzymes are coloured dark green in the image. First, dihydroxyacetone phosphate (or glycerone phosphate) from glycolysis is used by the cytosolic enzyme glycerol-3-phosphate dehydrogenase [NAD(+)] to synthesize sn-glycerol 3-phosphate. Second, the mitochondrial outer membrane enzyme glycerol-3-phosphate acyltransferase esterifies an acyl-group to the sn-1 position of sn-glycerol 3-phosphate to form 1-acyl-sn-glycerol 3-phosphate (lysophosphatidic acid or LPA). Third, the enzyme 1-acyl-sn-glycerol-3-phosphate acyltransferase converts LPA into phosphatidic acid (PA or 1,2-diacyl-sn-glycerol 3-phosphate) by esterifying an acyl-group to the sn-2 position of the glycerol backbone. PA is then transferred to the inner mitochondrial membrane to continue cardiolipin synthesis. Fourth, magnesium-dependent phosphatidate cytidylyltransferase catalyzes the conversion of PA into CDP-diacylglycerol. Fifth, CDP-diacylglycerol--glycerol-3-phosphate 3-phosphatidyltransferase synthesizes phosphatidylglycerophosphate (PGP). Sixth, phosphatidylglycerophosphatase and protein-tyrosine phosphatase dephosphorylates PGP to form phosphatidylglycerol (PG). Last, cardiolipin synthase catalyzes the synthesis of cardiolipin by transferring a phosphatidyl group from a second CDP-diacylglycerol to PG. It requires a divalent metal cation cofactor.

## References
PMID 15057822, PMID 22673903, PMID 15489334, PMID 15632090